548.605 (emmamglass/ProbioticsAndWomensHealth): Nitrotoluene degradation
Organism: Klebsiella aerogenes
4 reactions and 6 genes.
The model file names no subsystems; reactions are grouped by the subsystem or pathway that their identifiers have in BiGG, VMH, KEGG or MetaCyc, so a group may be only a fragment of its pathway.
Identifiers like eae:EAE_14860 are KEGG genes, often of other species, which seem to stand in for this genome's matching genes.

1. rxn07804, EC 1.-.-.-
   Trinitrotoluene + 2 NADPH + 2 H+ <-> 4-Hydroxylamino-2,6-dinitrotoluene + H2O + 2 NADP  (cytosol)
   Genes: eae:EAE_14860 or care:LT85_0244 or eae:EAE_13465 or ear:CCG31332 or eae:EAE_17825

2. rxn07807, EC 1.-.-.-
   2 NADH + 2 H+ + Trinitrotoluene <-> H2O + 2 NAD + 4-Hydroxylamino-2,6-dinitrotoluene  (cytosol)
   Genes: eae:EAE_14860 or care:LT85_0244 or eae:EAE_13465 or ear:CCG31332 or eae:EAE_17825

3. rxn07832, EC 1.-.-.-
   2 NADH + 2 H+ + Trinitrotoluene <-> 2-Hydroxylamino-4,6-dinitrotoluene + H2O + 2 NAD  (cytosol)
   Genes: eae:EAE_14860 or care:LT85_0244 or eae:EAE_13465 or ear:CCG31332 or eae:EAE_17825

4. acetyl-CoA:2,4-diamino-6-nitrotoluene N-acetyltransferase, EC 2.3.1.5
   2,4-Diamino-6-nitrotoluene + Acetyl-CoA -> 4-Acetamido-2-amino-6-nitrotoluene + CoA  (cytosol)
   Genes: mfj:MFLOJ_40720